Monoterpenoid biosynthesis in an organism or community that the file does not name
Subsystem of Model Exported from COBRA Toolbox (davinsaviro/21soilGEMs), a genome-scale metabolic model of an organism or community that the file does not name. It holds 6 reactions and 4 genes.

reaction | equation | compartment | EC | gene rule | PMID
geranyl-diphosphate diphosphohydrolase | H2O + Geranyl diphosphate <-> Diphosphate + Geraniol | cytoplasm | - | Cau_ji_chr_4201 | -
(+)-linalool,[reduced NADPH---hemoprotein reductase]:oxygen oxidoreductase (8-hydroxylating) | Oxygen + [Reduced NADPH---hemoprotein reductase] + (+)-Linalool <-> H2O + [Oxidized NADPH---hemoprotein reductase] + (E)-3,7-Dimethylocta-1,6-diene-3,8-diol | cytoplasm | - | Cau_ji_chr_4243 or Cau_ji_chr_0427 | -
(-)-linalool,[reduced NADPH---hemoprotein reductase]:oxygen oxidoreductase (8-hydroxylating) | Oxygen + [Reduced NADPH---hemoprotein reductase] + (-)-Linalool <-> H2O + [Oxidized NADPH---hemoprotein reductase] + (E)-3,7-Dimethylocta-1,6-diene-3,8-diol | cytoplasm | - | Cau_ji_chr_4243 or Cau_ji_chr_0427 | -
8-hydroxylinalool,[reduced NADPH---hemoprotein reductase]:oxygen 8-oxidoreductase | Oxygen + [Reduced NADPH---hemoprotein reductase] + (E)-3,7-Dimethylocta-1,6-diene-3,8-diol <-> 2 H2O + [Oxidized NADPH---hemoprotein reductase] + (6E)-8-Oxolinalool | cytoplasm | - | Cau_ji_chr_4243 or Cau_ji_chr_0427 | -
(R)-ipsdienol:NAD+ oxidoreductase | NAD+ + (R)-Ipsdienol <-> NADH + H+ + Ipsdienone | cytoplasm | - | Cau_ji_chr_4089 | -
(R)-ipsdienol:NADP+ oxidoreductase | NADP+ + (R)-Ipsdienol <-> NADPH + H+ + Ipsdienone | cytoplasm | - | Cau_ji_chr_4089 | -

Genes: Cau_ji_chr_4201, Cau_ji_chr_4243, Cau_ji_chr_0427, Cau_ji_chr_4089